iATCC19606 (hzauzqy/Exogenous-Nutrients): Exchange
Organism: an organism or community that the file does not name
125 reactions and 2 genes.

1. (R)-3-Hydroxy Butyric Acid:proton symporter (R991)
   External H+ [extracellular] + External (R)-3-Hydroxybutanoate [extracellular] <-> (R)-3-Hydroxybutanoate [cytoplasm] + H+ [cytoplasm]
   Genes: COBRAProtein71

2. 2-(1,2-Epoxy-1,2-dihydrophenyl)acetyl-CoA isomerase (R09837), EC 5.3.3.18
   2-(1,2-Epoxy-1,2-dihydrophenyl)acetyl-CoA -> 2-Oxepin-2(3H)-ylideneacetyl-CoA  (cytoplasm)
   Genes: COBRAProtein509

Boundary reactions, extracellular, leaves the system: External Sodium cation; External AMP; External Heme; External GMP; External HYXN; External Thiamine.

Boundary reactions, extracellular, both ways: External Adenosine; External (S)-Malate; External L-Alanine; External (S)-Lactate; External Glycine; External Isocitrate; External L-Aspartate; External Sulfate; External L-Lysine; External L-Arginine; External L-Tyrosine; External Sucrose; External Mannitol; External L-Cysteine; External Uridine; External Uracil; External Choline; External L-Histidine; External D-Alanine; External L-Proline; External L-Threonine; External 3-Phospho-D-glycerate; External Cytidine; External Maltose; External D-Glutamate; External Taurine; External Isomaltose; External D-Gluconic acid; External L-Homoserine; External L-Tryptophan; External Deoxyguanosine; External Urea; External L-Methionine; External Deoxyadenosine; External Guanosine; External Succinate; External Nitrate; External Deoxyuridine; External Deoxycytidine; External H+; External 2-Phospho-D-glycerate; External alpha,alpha-Trehalose; External Thymidine; External D-Serine; External L-Glutamate; External 2-Oxoglutarate; External L-Isoleucine; External L-Leucine; External L-Valine; External L-Serine; External Ethanolamine; External DNA cytosine; External Ammonia; External L-Glutamine; External Glycolate; External Orthophosphate; External Formate; External alpha-D-Glucose; External Oxygen; External Fumarate; External Xanthine; External Betaine; External D-Fructose; External Benzoate; External Putrescine; External Spermidine; External L-Phenylalanine; External Acetate; External N-Acetyl-D-glucosamine; External CO2; External Nitrite; External L-Asparagine; External L-Ornithine; External Citrate; External Pyruvate; External Glyoxylate; External D-Glucose 1-phosphate; External 2-Oxobutanoate; External Glycerol; External myo-Inositol; External 4-Hydroxybenzoate; External Propanoate; External Acetoacetate; External Inosine; External D-Glucosamine; External Malonate; External D-Aspartate; External Tyramine; External (R)-Malate; External meso-Tartaric acid; External N-Acetyl-L-glutamate; External N-Acetyl-D-mannosamine; External alpha-D-Glucose 6-phosphate; External Diacetyl; External D-Glucarate; External D-Galactarate; External (R,R)-Tartaric acid; External Decanoic acid; External (R,R)-Butane-2,3-diol; External Phenethylamine; External beta-D-Fructose 6-phosphate; External Ethanol; External D-Xylose; External D-Ribose; External 2-Hydroxybutanoate; External L-Alanyl-Glycine; External Glycine-L-Proline; External 4-Aminobutanoate; External Butyric acid; Hexanoate; External 2-Methylmaleate; External (S)-Citramalate; External (R)-3-Hydroxybutanoate; External 2-Oxovaleric acid; External Quinate; External Hydroxyproline; External L-Pyroglutamic acid.

Genes: COBRAProtein71, COBRAProtein509